One subsystem of GintestinalisAssemblageBGS_B (maureencarey/paradigm), a genome-scale metabolic model of an organism or community that the file does not name: 12 reactions and 3 genes.
The model file names no subsystems; reactions are grouped by the subsystem or pathway that their identifiers have in BiGG, VMH, KEGG or MetaCyc, so a group may be only a fragment of its pathway.

1. Fatty acid  CoA ligase  octadecynoate
   ATP + CoA + Octadecadienoate n C182 -> AMP + Octadecynoyl CoA n C182CoA + Diphosphate  (cytoplasm)
   Genes: GSB_113892-t26_1-p1 or GSB_9062-t26_1-p1

2. 3-oxoacyl-[acyl-carrier-protein] synthase (n-C12:0), EC 2.3.1.86
   Decanoyl-ACP (n-C10:0ACP) + Malonyl-[acyl-carrier protein] -> 3-Oxododecanoyl-[acyl-carrier protein] + Acyl carrier protein + CO2  (cytoplasm)
   Genes: GSB_92729-t26_1-p1

3. 3-oxoacyl-[acyl-carrier-protein] synthase (n-C16:0), EC 2.3.1.86
   Malonyl-[acyl-carrier protein] + Myristoyl-ACP (n-C14:0ACP) -> 3-Oxohexadecanoyl-[acyl-carrier protein] + Acyl carrier protein + CO2  (cytoplasm)
   Genes: GSB_92729-t26_1-p1

4. 3-oxoacyl-[acyl-carrier-protein] synthase (n-C10:0), EC 2.3.1.86
   Malonyl-[acyl-carrier protein] + Octanoyl-ACP (n-C8:0ACP) -> 3-Oxodecanoyl-[acyl-carrier protein] + Acyl carrier protein + CO2  (cytoplasm)
   Genes: GSB_92729-t26_1-p1

5. 3-oxoacyl-[acyl-carrier-protein] synthase (n-C18:0), EC 2.3.1.41
   Malonyl-[acyl-carrier protein] + Palmitoyl-ACP (n-C16:0ACP) -> 3-Oxooctadecanoyl-[acyl-carrier protein] + Acyl carrier protein + CO2  (cytoplasm)
   Genes: GSB_92729-t26_1-p1

6. 3-oxoacyl-[acyl-carrier-protein] synthase (n-C6:0), EC 2.3.1.86
   Butyryl-ACP (n-C4:0ACP) + Malonyl-[acyl-carrier protein] -> 3-Oxohexanoyl-[acyl-carrier protein] + Acyl carrier protein + CO2  (cytoplasm)
   Genes: GSB_92729-t26_1-p1

7. 3-oxoacyl-[acyl-carrier-protein] synthase (n-C8:0), EC 2.3.1.86
   Hexanoyl-ACP (n-C6:0ACP) + Malonyl-[acyl-carrier protein] -> 3-Oxooctanoyl-[acyl-carrier protein] + Acyl carrier protein + CO2  (cytoplasm)
   Genes: GSB_92729-t26_1-p1

8. Beta-ketoacyl-ACP synthase, EC 2.3.1.85, 2.3.1.86, 2.3.1.180, 2.3.1.41, 2.3.1.179, 2.3.1.-
   Acetyl-ACP + Malonyl-[acyl-carrier protein] -> Acyl carrier protein + Acetoacetyl-ACP + CO2  (cytoplasm)
   Genes: GSB_92729-t26_1-p1

9. 3-oxoacyl-[acyl-carrier-protein] reductase (n-C4:0), EC 1.1.1.100, 2.3.1.-, 2.3.1.85, 2.3.1.86
   Acetoacetyl-ACP + H+ + NADPH -> (R)-3-Hydroxybutanoyl-[acyl-carrier protein] + NADP+  (cytoplasm)
   Genes: GSB_92729-t26_1-p1

10. 3-hydroxyacyl-[acyl-carrier-protein] dehydratase (n-C4:0)
   (R)-3-Hydroxybutanoyl-[acyl-carrier protein] -> But-2-enoyl-[acyl-carrier protein] + H2O  (cytoplasm)

11. 3-oxoacyl-[acyl-carrier-protein] reductase ((11Z)-n-C18:1), EC 1.1.1.100
   3-oxo-cis-vacc-11-enoyl-[acyl-carrier protein] + NADPH -> (R)-3-hydroxy-cis-vacc-11-enoyl-[acyl-carrier protein] + NADP+  (cytoplasm)
   Genes: GSB_92729-t26_1-p1

12. 3-oxoacyl-[acyl-carrier-protein] synthase (n-C14:0), EC 2.3.1.86
   Dodecanoyl-ACP (n-C12:0ACP) + Malonyl-[acyl-carrier protein] -> 3-Oxotetradecanoyl-[acyl-carrier protein] + Acyl carrier protein + CO2  (cytoplasm)
   Genes: GSB_92729-t26_1-p1

Genes: GSB_113892-t26_1-p1, GSB_9062-t26_1-p1, GSB_92729-t26_1-p1

Subsystem: Fatty acid biosynthesis